Cardiolipin Biosynthesis CL(18:4(6Z,9Z,12Z,15Z)/18:0/22:5(7Z,10Z,13Z,16Z,19Z)/20:3(11Z,14Z,17Z)) (SMP0660193)

Organism: Rattus norvegicus
Category: Metabolite Pathway / Metabolic

Description
Cardiolipin (CL) is an important component of the inner mitochondrial membrane where it constitutes about 20% of the total lipid composition. It is essential for the optimal function of numerous enzymes that are involved in mitochondrial energy metabolism (Wikipedia). Cardiolipin biosynthesis occurs mainly in the mitochondria, but there also exists an alternative synthesis route for CDP-diacylglycerol that takes place in the endoplasmic reticulum. This second route may supplement this pathway. All membrane-localized enzymes are coloured dark green in the image. First, dihydroxyacetone phosphate (or glycerone phosphate) from glycolysis is used by the cytosolic enzyme glycerol-3-phosphate dehydrogenase [NAD(+)] to synthesize sn-glycerol 3-phosphate. Second, the mitochondrial outer membrane enzyme glycerol-3-phosphate acyltransferase esterifies an acyl-group to the sn-1 position of sn-glycerol 3-phosphate to form 1-acyl-sn-glycerol 3-phosphate (lysophosphatidic acid or LPA). Third, the enzyme 1-acyl-sn-glycerol-3-phosphate acyltransferase converts LPA into phosphatidic acid (PA or 1,2-diacyl-sn-glycerol 3-phosphate) by esterifying an acyl-group to the sn-2 position of the glycerol backbone. PA is then transferred to the inner mitochondrial membrane to continue cardiolipin synthesis. Fourth, magnesium-dependent phosphatidate cytidylyltransferase catalyzes the conversion of PA into CDP-diacylglycerol. Fifth, CDP-diacylglycerol--glycerol-3-phosphate 3-phosphatidyltransferase synthesizes phosphatidylglycerophosphate (PGP). Sixth, phosphatidylglycerophosphatase and protein-tyrosine phosphatase dephosphorylates PGP to form phosphatidylglycerol (PG). Last, cardiolipin synthase catalyzes the synthesis of cardiolipin by transferring a phosphatidyl group from a second CDP-diacylglycerol to PG. It requires a divalent metal cation cofactor.

References
PMID 15057822, PMID 22673903, PMID 15489334, PMID 15632090